Geobacter metallireducens GS-15_GCF_000012925.1.seed (wupeng1998/PEAR): Methane metabolism
Organism: Geobacter metallireducens
3 reactions and 3 genes.
The model file names no subsystems; reactions are grouped by the subsystem or pathway that their identifiers have in BiGG, VMH, KEGG or MetaCyc, so a group may be only a fragment of its pathway.

reaction | equation | compartment | EC | gene rule | PMID
rxn04791_c0: S-(hydroxymethyl)glutathione synthase | GSH + Formaldehyde <=> S-(Hydroxymethyl)glutathione | cytosol | 4.4.1.22 | - | -
rxn00545_c0: ATP:D-fructose-6-phosphate 1-phosphotransferase | ATP + D-fructose-6-phosphate => ADP + H+ + D-fructose-1,6-bisphosphate | cytosol | 2.7.1.11 | WP_004511424.1 or WP_004514421.1 | -
rxn00549_c0: D-Fructose-1,6-bisphosphate 1-phosphohydrolase | H2O + D-fructose-1,6-bisphosphate => Phosphate + D-fructose-6-phosphate | cytosol | 3.1.3.11 | WP_004511922.1 | -